One subsystem of AGORA 1.03 Haemophilus haemolyticus M19501, a genome-scale metabolic model of Haemophilus haemolyticus M19501: 23 reactions and 17 genes.

1. dihydroxy-acid dehydratase (2,3-dihydroxy-3-methylbutanoate), EC 4.2.1.9
   (R)-2,3-Dihydroxy-3-methylbutanoate -> 3-methyl-2-oxobutanoate + Water  (cytosol)
   Genes: 1028803.3.peg.1623

2. 3-methyl-2-oxobutanoate synthase
   3-Carboxy-3-hydroxy-4-methylpentanoate + Coenzyme A + proton <-> 3-methyl-2-oxobutanoate + Acetyl-CoA + Water  (cytosol)
   Genes: 1028803.3.peg.856

3. 2-oxoisovalerate dehydrogenase (acylating; 3-methyl-2-oxobutanoate), EC 1.2.1.25
   3-methyl-2-oxobutanoate + Coenzyme A + Nicotinamide adenine dinucleotide -> carbon dioxide + isobutyryl-CoA(4-) + Nicotinamide adenine dinucleotide - reduced  (cytosol)

4. Valine Transaminase, EC 2.6.1.42, 2.6.1.6
   2-Oxoglutarate + L-valine <-> 3-methyl-2-oxobutanoate + L-glutamate(1-)  (cytosol)
   Genes: 1028803.3.peg.446

5. Isoleucine Transaminase, EC 2.6.1.42
   2-Oxoglutarate + L-isoleucine <-> 3-methyl-2-oxopentanoate + L-glutamate(1-)  (cytosol)
   Genes: 1028803.3.peg.446

6. 2-oxoisovalerate dehydrogenase (acylating; 3-methyl-2-oxopentanoate), EC 1.2.1, 1.2.1.25
   3-methyl-2-oxopentanoate + Coenzyme A + Nicotinamide adenine dinucleotide -> 2-methylbutanoyl-CoA(4-) + carbon dioxide + Nicotinamide adenine dinucleotide - reduced  (cytosol)
   Genes: unknown gene

7. Leucine Transaminase, EC 2.6.1.42, 2.6.1.6, 2.6.1.67
   2-Oxoglutarate + L-leucine <-> 4-methyl-2-oxopentanoate + L-glutamate(1-)  (cytosol)
   Genes: 1028803.3.peg.446

8. 2-oxoisovalerate dehydrogenase (acylating; 4-methyl-2-oxopentaoate), EC 1.2.1, 1.2.1.25
   4-methyl-2-oxopentanoate + Coenzyme A + Nicotinamide adenine dinucleotide <-> carbon dioxide + Isovaleryl-CoA + Nicotinamide adenine dinucleotide - reduced  (cytosol)
   Genes: unknown gene

9. 3-isopropylmalate dehydrogenase (EC 1.1.1.85)
   3-Carboxy-2-hydroxy-4-methylpentanoate + Nicotinamide adenine dinucleotide <-> 3-Carboxy-4-methyl-2-oxopentanoate + proton + Nicotinamide adenine dinucleotide - reduced  (cytosol)
   Genes: 1028803.3.peg.857

10. 2-Oxo-4-methyl-3-carboxypentanoate decarboxylation, EC 1.1.1.85
   3-Carboxy-4-methyl-2-oxopentanoate + proton -> 4-methyl-2-oxopentanoate + carbon dioxide  (cytosol)
   Genes: g.23309.CDS.490

11. 3-isopropylmalate dehydratase, EC 4.2.1.33
   3-Carboxy-2-hydroxy-4-methylpentanoate <-> 2-Isopropylmaleate + Water  (cytosol)
   Genes: 1028803.3.peg.858 or 1028803.3.peg.859

12. 2-isopropylmalate hydratase, EC 4.2.1.33
   2-Isopropylmaleate + Water <-> 3-Carboxy-3-hydroxy-4-methylpentanoate  (cytosol)
   Genes: g.23309.CDS.690 or g.23309.CDS.755 or (g.23309.CDS.690 and g.23309.CDS.755)

13. ketol-acid reductoisomerase (2,3-dihydroxy-3-methylbutanoate), EC 1.1.1.383, 1.1.1.86
   (R)-2,3-Dihydroxy-3-methylbutanoate + Nicotinamide adenine dinucleotide phosphate <-> (S)-2-Acetolactate + proton + Nicotinamide adenine dinucleotide phosphate - reduced  (cytosol)
   Genes: 1028803.3.peg.71 or 1028803.3.peg.72

14. 2-Acetolactate pyruvate-lyase (carboxylating), EC 2.2.1.6
   (S)-2-Acetolactate + Thiamine diphosphate <-> Hydroxy ethyl Thiamin diphosphate + pyruvate  (cytosol)
   Genes: 1028803.3.peg.1510 or 1028803.3.peg.1511 or 1028803.3.peg.1626

15. (S)-2-Aceto-2-hydroxybutanoate pyruvate-lyase (carboxylating)
   2-Oxobutanoate + Hydroxy ethyl Thiamin diphosphate <-> (S)-2-Aceto-2-hydroxybutanoate + Thiamine diphosphate  (cytosol)
   Genes: 1028803.3.peg.1510 or 1028803.3.peg.1511 or 1028803.3.peg.1626

16. (S)-2-Aceto-2-hydroxybutanoate isomerase
   (S)-2-Aceto-2-hydroxybutanoate <-> (R)-3-Hydroxy-3-methyl-2-oxopentanoate  (cytosol)
   Genes: (g.23309.CDS.475 or g.23309.CDS.260) or (g.23309.CDS.260 or g.23309.CDS.475)

17. (R)-2,3-Dihydroxy-3-methylpentanoate:NADP+ oxidoreductase
   (R)-2,3-Dihydroxy-3-methylpentanoate + Nicotinamide adenine dinucleotide phosphate <-> (R)-3-Hydroxy-3-methyl-2-oxopentanoate + proton + Nicotinamide adenine dinucleotide phosphate - reduced  (cytosol)
   Genes: (g.23309.CDS.260 or g.23309.CDS.475) or (g.23309.CDS.475 or g.23309.CDS.260)

18. ketol-acid reductoisomerase (2-Acetolactate), EC 1.1.1.86
   (S)-2-Aceto-2-hydroxybutanoate + proton + Nicotinamide adenine dinucleotide phosphate - reduced <-> (R)-2,3-Dihydroxy-3-methylpentanoate + Nicotinamide adenine dinucleotide phosphate  (cytosol)
   Genes: 1028803.3.peg.71 or 1028803.3.peg.72

19. Dihydroxy-acid dehydratase (2,3-dihydroxy-3-methylpentanoate), EC 4.2.1.9
   (R)-2,3-Dihydroxy-3-methylpentanoate -> 3-methyl-2-oxopentanoate + Water  (cytosol)
   Genes: 1028803.3.peg.1623

20. pyruvatethiamin diphosphate acetaldehydetransferase
   proton + pyruvate + Thiamine diphosphate -> carbon dioxide + Hydroxy ethyl Thiamin diphosphate  (cytosol)
   Genes: 1028803.3.peg.1510 or 1028803.3.peg.1511 or 1028803.3.peg.1626

21. Lipoamide synthase
   S-Acetyldihydrolipoamide + Thiamine diphosphate -> Hydroxy ethyl Thiamin diphosphate + lipoamide  (cytosol)
   Genes: g.23309.CDS.855

22. (S)-2-Acetolactate isomerase
   (S)-2-Acetolactate <-> 2-Oxo-3-hydroxyisovalerate  (cytosol)
   Genes: g.23309.CDS.475 or g.23309.CDS.260

23. ketol-acid reductoisomerase (2,3-dihydroxy-3-methylbutanoate)
   (R)-2,3-Dihydroxy-3-methylbutanoate + Nicotinamide adenine dinucleotide phosphate <-> 2-Oxo-3-hydroxyisovalerate + proton + Nicotinamide adenine dinucleotide phosphate - reduced  (cytosol)
   Genes: 1028803.3.peg.71 or 1028803.3.peg.72

Genes: g.23309.CDS.260, g.23309.CDS.475, 1028803.3.peg.856, 1028803.3.peg.1510, 1028803.3.peg.1511, 1028803.3.peg.1626, 1028803.3.peg.1623, 1028803.3.peg.446, 1028803.3.peg.857, 1028803.3.peg.858, 1028803.3.peg.859, g.23309.CDS.690, g.23309.CDS.755, 1028803.3.peg.71, 1028803.3.peg.72, g.23309.CDS.855, g.23309.CDS.490

Subsystem: Valine, leucine, and isoleucine metabolism